iZM4_478 (danlab-uw/zmRBA): Methylglyoxal Metabolism
Organism: Zymomonas mobilis subsp. mobilis ZM4 = ATCC 31821
3 reactions and 5 genes.

reaction | equation | compartment | EC | gene rule | PMID
aldose reductase (methylglyoxal) | H+ + Methylglyoxal + NADPH -> Acetol + NADP+ | cytoplasm | 1.1.1, 1.1.1.- | ZMO1773 | -
hydroxyacylglutathione hydrolase | H2O + (R)-S-Lactoylglutathione -> Reduced glutathione + H+ + D-Lactate | cytoplasm | 3.1.2.6 | ZMO0759 | -
lactoylglutathione lyase | Reduced glutathione + Methylglyoxal -> (R)-S-Lactoylglutathione | cytoplasm | 4.4.1.5 | ZMO0030 or ZMO0760 or ZMO1721 | -

Genes: ZMO1773, ZMO0759, ZMO0030, ZMO0760, ZMO1721